De Novo Triacylglycerol Biosynthesis TG(18:1(9Z)/18:3(9Z,12Z,15Z)/20:4(5Z,8Z,11Z,14Z)) (SMP0075197, PW076213)

Organism: Bos taurus
Category: Metabolic

Description:
A triglyceride (TG, triacylglycerol, TAG, or triacylglyceride) is an ester derived from glycerol and three fatty acids. Triglycerides are the main constituents of body fat in humans and other animals, as well as vegetable fat. They are also present in the blood to enable the bidirectional transference of adipose fat and blood glucose from the liver, and are a major component of human skin oils (Wikipedia). De novo biosynthesis of triglycerides is also known as the phosphatidic acid pathway, and it is mainly associated with the liver and adipose tissue. All membrane-localized enzymes are coloured dark green in the image. First, dihydroxyacetone phosphate (or glycerone phosphate) from glycolysis is used by the cytosolic enzyme glycerol-3-phosphate dehydrogenase [NAD(+)] to synthesize sn-glycerol 3-phosphate. Second, the mitochondrial outer membrane enzyme glycerol-3-phosphate acyltransferase esterifies an acyl-group to the sn-1 position of sn-glycerol 3-phosphate to form 1-acyl-sn-glycerol 3-phosphate (lysophosphatidic acid or LPA). The next three steps are localized to the endoplasmic reticulum membrane. The enzyme 1-acyl-sn-glycerol-3-phosphate acyltransferase converts LPA into phosphatidic acid (1,2-diacyl-sn-glycerol 3-phosphate) by esterifying an acyl-group to the sn-2 position of the glycerol backbone. Next, magnesium-dependent phosphatidate phosphatase catalyzes the conversion of phosphatidic acid into diacylglycerol. Last, the enzyme diacylglycerol O-acyltransferase synthesizes triacylglycerol from diacylglycerol and a fatty acyl-CoA.

Proteins:
Glycerol-3-phosphate dehydrogenase [NAD(+)], cytoplasmic (GPD1, Q5EA88); Dihydroxyacetone phosphate acyltransferase (GNPAT, A4IF87); Lipin 1 (LPIN1, E1BPE8); Diacylglycerol O-acyltransferase 1 (DGAT1, Q8MK44); 1-acyl-sn-glycerol-3-phosphate acyltransferase alpha (AGPAT1, Q95JH2)

Metabolites:
Arachidonyl-CoA; Coenzyme A; DG(18:1(9Z)/18:3(9Z,12Z,15Z)/0:0); Dihydroxyacetone phosphate; Glycerol 3-phosphate; Hydrogen Ion; LPA(18:1(9Z)/0:0); NAD; NADH; Oleoyl-CoA; PA(18:1(9Z)/18:3(9Z,12Z,15Z)); Phosphate; TG(18:1(9Z)/18:3(9Z,12Z,15Z)/20:4(5Z,8Z,11Z,14Z)); Water; alpha-Linolenoyl-CoA

Reactions and transport:
1. NADH + Dihydroxyacetone phosphate + Hydrogen Ion => NAD + Glycerol 3-phosphate; enzyme: Glycerol-3-phosphate dehydrogenase [NAD(+)], cytoplasmic (GPD1)
2. Oleoyl-CoA + Glycerol 3-phosphate => Coenzyme A + LPA(18:1(9Z)/0:0); enzyme: Dihydroxyacetone phosphate acyltransferase (GNPAT)
3. Transport: LPA(18:1(9Z)/0:0) [Mitochondrial Outer Membrane] => LPA(18:1(9Z)/0:0) [Endoplasmic Reticulum Membrane]
4. LPA(18:1(9Z)/0:0) + alpha-Linolenoyl-CoA => Coenzyme A + PA(18:1(9Z)/18:3(9Z,12Z,15Z)); enzyme: 1-acyl-sn-glycerol-3-phosphate acyltransferase alpha (AGPAT1)
5. Water + PA(18:1(9Z)/18:3(9Z,12Z,15Z)) => DG(18:1(9Z)/18:3(9Z,12Z,15Z)/0:0) + Phosphate; enzyme: Lipin 1 (LPIN1)
6. Arachidonyl-CoA + DG(18:1(9Z)/18:3(9Z,12Z,15Z)/0:0) => Coenzyme A + TG(18:1(9Z)/18:3(9Z,12Z,15Z)/20:4(5Z,8Z,11Z,14Z)); enzyme: Diacylglycerol O-acyltransferase 1 (DGAT1)

Linked pathways:
Glycolysis via Dihydroxyacetone phosphate